A KEGG organism pathway
Organism: Mycoplasma capricolum subsp. capripneumoniae 9231-Abomsa (Prokaryotes > Bacteria > Mycoplasmatota > Mycoplasma)
The steps and any description are KEGG's general ones. This genome's genes are matched to them by orthology.

Genes:
* MCCP01_16s_rRNA_1: ribosomal RNA 16S ribosomal RNA [K01977]
* MCCP01_16s_rRNA_2: ribosomal RNA 16S ribosomal RNA [K01977]
* MCCP01_23s_rRNA_1: ribosomal RNA 23S ribosomal RNA [K01980]
* MCCP01_23s_rRNA_2: ribosomal RNA 23S ribosomal RNA [K01980]
* MCCP01_5s_rRNA_1: ribosomal RNA 5S ribosomal RNA [K01985]
* MCCP01_5s_rRNA_2: ribosomal RNA 5S ribosomal RNA [K01985]
* rpsB (MCCP01_0455): ribosomal protein S2 [K02967]
* rpsC (MCCP01_0786): ribosomal protein S3 (BS3) [K02982]
* rpsD (MCCP01_0294): ribosomal protein S4 (BS4) [K02986]
* rpsE (MCCP01_0775): 30S ribosomal protein S5 [K02988]
* rpsF (MCCP01_0027): 30S ribosomal protein S6 [K02990]
* rpsG (MCCP01_0180): ribosomal protein S7 (BS7) [K02992]
* rpsH (MCCP01_0778): ribosomal protein S8 (BS8) [K02994]
* rpsI (MCCP01_0759): ribosomal protein S9 [K02996]
* rpsJ (MCCP01_0793): ribosomal protein S10 (BS13) [K02946]
* rpsK (MCCP01_0768): ribosomal protein S11 (BS11) [K02948]
* rpsL (MCCP01_0179): ribosomal protein S12 (BS12) [K02950]
* rpsM (MCCP01_0769): ribosomal protein S13 [K02952]
* rpsNA (MCCP01_0779): ribosomal protein S14 [K02954]
* rpsO (MCCP01_0402): ribosomal protein S15 (BS18) [K02956]
* rpsP (MCCP01_0632): ribosomal protein S16 (BS17) [K02959]
* rpsQ (MCCP01_0783): ribosomal protein S17 (BS16) [K02961]
* rpsR (MCCP01_0029): ribosomal protein S18 [K02963]
* rpsS (MCCP01_0788): ribosomal protein S19 (BS19) [K02965]
* rpsT (MCCP01_0932): 30S ribosomal protein S20 [K02968]
* rpsU (MCCP01_0513): 30S ribosomal protein S21 [K02970]
* rplA (MCCP01_0084): ribosomal protein L1 (BL1) [K02863]
* rplB (MCCP01_0789): ribosomal protein L2 (BL2) [K02886]
* rplC (MCCP01_0792): ribosomal protein L3 (BL3) [K02906]
* rplD (MCCP01_0791): ribosomal protein L4 [K02926]
* rplE (MCCP01_0780): ribosomal protein L5 (BL6) [K02931]
* rplF (MCCP01_0777): ribosomal protein L6 (BL8) [K02933]
* rplI (MCCP01_0127): 50S ribosomal protein L9 [K02939]
* rplJ (MCCP01_0085): ribosomal protein L10 (BL5) [K02864]
* rplK (MCCP01_0083): ribosomal protein L11 (BL11) [K02867]
* rplL (MCCP01_0086): ribosomal protein L12 (BL9) [K02935]
* rplM (MCCP01_0760): ribosomal protein L13 [K02871]
* rplNA (MCCP01_0782): ribosomal protein L14 [K02874]
* rplO (MCCP01_0774): ribosomal protein L15 [K02876]
* rplP (MCCP01_0785): ribosomal protein L16 [K02878]
* rplQ (MCCP01_0766): ribosomal protein L17 (BL15) [K02879]
* rplR (MCCP01_0776): ribosomal protein L18 [K02881]
* rplS (MCCP01_0629): ribosomal protein L19 [K02884]
* rplT (MCCP01_0254): ribosomal protein L20 [K02887]
* rplU (MCCP01_0493): ribosomal protein L21 (BL20) [K02888]
* rplV (MCCP01_0787): ribosomal protein L22 (BL17) [K02890]
* rplW (MCCP01_0790): ribosomal protein L23 [K02892]
* rplX (MCCP01_0781): ribosomal protein L24 (BL23) [K02895]
* rpmA (MCCP01_0495): ribosomal protein L27 (BL24) [K02899]
* rpmC (MCCP01_0784): 50S ribosomal protein L29 [K02904]
* rpmE (MCCP01_0168): 50S ribosomal protein L31 [K02909]
* rpmF (MCCP01_0468): 50S ribosomal protein L32 [K02911]
* rpmGB (MCCP01_0133): ribosomal protein L33 [K02913]
* rpmG (MCCP01_0490): 50S ribosomal protein L33 2 [K02913]
* rpmH (MCCP01_1002): ribosomal protein L34 [K02914]
* rpmI (MCCP01_0255): ribosomal protein L35 [K02916]

This pathway is Ribosome - Mycoplasma capricolum subsp. capripneumoniae 9231-Abomsa.
KEGG pathway mcac03010
Class: Genetic Information Processing > Translation
